PlantCoreMetabolism v2.1.0 (corihart/Thesis_code): NAD/NADHphosphorylationanddephosphorylation
Organism: an organism or community that the file does not name
3 reactions.

reaction | equation | compartment | EC | gene rule | PMID
NADH-DEHYDROG-A-RXN:NADH dehydrogenase (ubiquinone) | UBIQUINONE [cytoplasm] + NADH [mitochondrion] + 5 H+ [mitochondrion] -> NAD [mitochondrion] + UBIQUINOL [cytoplasm] + 4 H+ [mitochondrial intermembrane space] | several | 1.6.5.3 | - | -
RXN-7703:NIL | H2O + NADP + 0.11 H+ -> NAD + Pi | cytoplasm | 3.1.3.- | - | -
NADH-KINASE-RXN:NIL | NADH + ATP -> NADPH + ADP + 0.84 H+ | cytoplasm | 2.7.1.86 | - | -